4-hydroxyphenylpyruvate biosynthesis in an organism or community that the file does not name
Subsystem of GCA_900475675.1 (dienerlab/2026_strain_course), a genome-scale metabolic model of an organism or community that the file does not name. It holds 12 reactions and 2 genes.

1. methionine aminotransferase, EC 2.6.1.1, 2.6.1.57, 2.6.1.5, 2.6.1.27
   L-Tyrosine + 4-methylthio 2-oxobutyrate <-> L-Methionine + p-hydroxyphenylpyruvate  (cytosol)
   Genes: LS483403_1_1180 or LS483403_1_21

2. 2-keto-4-methylthiobutyrate transamination, EC 2.6.1.1, 2.6.1.57, 2.6.1.27
   L-Glutamate + 4-methylthio 2-oxobutyrate <-> 2-Oxoglutarate + L-Methionine  (cytosol)
   Genes: LS483403_1_1180 or LS483403_1_21
   KEGG R07396; MetaNetX MNXR95923

3. L-Aspartate:2-oxoglutarate aminotransferase, EC 2.6.1.1, 2.6.1.57, 2.6.1.27
   2-Oxoglutarate + L-Aspartate <-> L-Glutamate + Oxaloacetate  (cytosol)
   Genes: LS483403_1_1180 or LS483403_1_21
   KEGG R00355; MetaNetX MNXR96079

4. L-Tryptophan:2-oxoglutarate aminotransferase, EC 2.6.1.1, 2.6.1.57, 2.6.1.27
   2-Oxoglutarate + L-Tryptophan <-> L-Glutamate + Indolepyruvate  (cytosol)
   Genes: LS483403_1_1180 or LS483403_1_21
   KEGG R00684; MetaNetX MNXR104947

5. L-Phenylalanine:2-oxoglutarate aminotransferase, EC 2.6.1.1, 2.6.1.57, 2.6.1.27
   2-Oxoglutarate + L-Phenylalanine <-> L-Glutamate + Phenylpyruvate  (cytosol)
   Genes: LS483403_1_1180 or LS483403_1_21
   MetaNetX MNXR102631

6. L-Tyrosine:2-oxoglutarate aminotransferase, EC 2.6.1.1, 2.6.1.57, 2.6.1.27
   2-Oxoglutarate + L-Tyrosine <-> L-Glutamate + p-hydroxyphenylpyruvate  (cytosol)
   Genes: LS483403_1_1180 or LS483403_1_21
   KEGG R00734; MetaNetX MNXR105000

7. L-Cysteine:2-oxoglutarate aminotransferase, EC 2.6.1.1, 2.6.1.57, 2.6.1.27
   2-Oxoglutarate + L-Cysteine <-> L-Glutamate + Mercaptopyruvate  (cytosol)
   Genes: LS483403_1_1180 or LS483403_1_21
   KEGG R00895, R00896; MetaNetX MNXR96990

8. L-Cysteate:2-oxoglutarate aminotransferase, EC 2.6.1.1, 2.6.1.57, 2.6.1.27
   2-Oxoglutarate + L-Cysteate <-> L-Glutamate + 3-Sulfopyruvate  (cytosol)
   Genes: LS483403_1_1180 or LS483403_1_21
   KEGG R02433; MetaNetX MNXR95161

9. 3-Sulfino-L-alanine:2-oxoglutarate aminotransferase, EC 2.6.1.1, 2.6.1.57, 2.6.1.27
   2-Oxoglutarate + 3-Sulfinoalanine <-> L-Glutamate + 3-Sulfinopyruvate  (cytosol)
   Genes: LS483403_1_1180 or LS483403_1_21
   KEGG R02619; MetaNetX MNXR107620

10. 5-Hydroxy-L-tryptophan:2-oxoglutarate aminotransferase, EC 2.6.1.1, 2.6.1.57, 2.6.1.27
   2-Oxoglutarate + 5-Hydroxy-L-tryptophan <-> L-Glutamate + 5-Hydroxyindolepyruvate  (cytosol)
   Genes: LS483403_1_1180 or LS483403_1_21
   MetaNetX MNXR107675

11. L-erythro-4-Hydroxyglutamate:2-oxoglutarate aminotransferase, EC 2.6.1.1, 2.6.1.57, 2.6.1.27
   2-Oxoglutarate + (2S,4R)-2-amino-4-hydroxypentanedioate <-> L-Glutamate + (2R)-2-hydroxy-4-oxopentanedioate  (cytosol)
   Genes: LS483403_1_1180 or LS483403_1_21

12. L-arogenate:2-oxoglutarate aminotransferase, EC 2.6.1.1, 2.6.1.57, 2.6.1.27
   Oxaloacetate + Pretyrosine <-> L-Aspartate + Prephenate  (cytosol)
   Genes: LS483403_1_1180 or LS483403_1_21
   KEGG R01731; MetaNetX MNXR107146